One subsystem of GCA_006742065.1 (dienerlab/2026_strain_course), a genome-scale metabolic model of an organism or community that the file does not name: 9 reactions and 7 genes.

- H2O + NAD + p-Hydroxybenzaldehyde <=> 2 H+ + NADH + 4-Hydroxybenzoate in the cytosol. 4-hydroxybenzaldehyde:NAD+ oxidoreductase (EC 1.2.1.28), encoded by AP019716_1_1347 or AP019716_1_2358.
- H2O + NAD + Benzaldehyde <=> 2 H+ + NADH + Benzoate in the cytosol. Benzaldehyde:NAD+ oxidoreductase (EC 1.2.1.29), encoded by AP019716_1_1347 or AP019716_1_2358.
- NAD + 2-phenylethanol <=> H+ + NADH + alpha-Tolualdehyde in the cytosol. Phenylethylalcohol:NAD+ oxidoreductase (EC 1.1.1.1), encoded by AP019716_1_3417 or AP019716_1_3419 or AP019716_1_3423 or AP019717_1_248 or AP019717_1_443.
- NAD + Tyrosol <=> H+ + NADH + 4-Hydroxyphenylacetaldehyde in the cytosol. 4-Hydroxyphenylethanol:NAD+ oxidoreductase (EC 1.1.1.1), encoded by AP019716_1_3417 or AP019716_1_3419 or AP019716_1_3423 or AP019717_1_248 or AP019717_1_443.
- H2O + NADP + p-Tolualdehyde <=> 2 H+ + NADPH + Toluate in the cytosol. p-Methylbenzaldehyde:NADP+ oxidoreductase (EC 1.2.1.7), encoded by AP019716_1_1347.
- H2O + NADP + o-Tolualdehyde <=> 2 H+ + NADPH + o-Toluate in the cytosol. rxn03934 (EC 1.2.1.7), encoded by AP019716_1_1347.
- H2O + NADP + m-Tolualdehyde <=> 2 H+ + NADPH + m-toluate in the cytosol. rxn03935 (EC 1.2.1.7), encoded by AP019716_1_1347.
- H2O + NAD + m-Tolualdehyde <=> 2 H+ + NADH + m-toluate in the cytosol. Benzaldehyde dehydrogenase (EC 1.2.1.7), encoded by AP019716_1_1347.
- H2O + NAD + 3-Hydroxybenzaldehyde <=> 2 H+ + NADH + 3-Hydroxybenzoate in the cytosol. 3-hydroxybenzaldehyde:NAD+ oxidoreductase (EC 1.2.1.28), encoded by AP019716_1_1347 or AP019716_1_2358.

Subsystem: 1,3-dimethylbenzene degradation to 3-methylbenzoate